Pathway: Carbon metabolism - Pseudooceanicola spongiae
KEGG pathway pshq01200
Organism: Pseudooceanicola spongiae (Prokaryotes > Bacteria > Alphaproteobacteria > Pseudooceanicola)
Genes are placed on KEGG's reference pathway by orthology. The organism may not use every step.
Class: Pathway map

Carbon metabolism is the most basic aspect of life. This map presents an overall view of central carbon metabolism, where the number of carbons is shown for each compound denoted by a circle, excluding a cofactor (CoA, CoM, THF, or THMPT) that is replaced by an asterisk. The map contains carbon utilization pathways of glycolysis (map00010), pentose phosphate pathway (map00030), and citrate cycle (map00020), and six known carbon fixation pathways (map00710 and map00720) as well as some pathways of methane metabolism (map00680). The six carbon fixation pathways are: (1) reductive pentose phosphate cycle (Calvin cycle) in plants and cyanobacteria that perform oxygenic photosynthesis, (2) reductive citrate cycle in photosynthetic green sulfur bacteria and some chemolithoautotrophs, (3) 3-hydroxypropionate bi-cycle in photosynthetic green nonsulfur bacteria, two variants of 4-hydroxybutyrate pathways in Crenarchaeota called (4) hydroxypropionate-hydroxybutyrate cycle and (5) dicarboxylate-hydroxybutyrate cycle, and (6) reductive acetyl-CoA pathway in methanogenic bacteria.

[Ethylmalonyl pathway (module M00373, complete in this genome)]
1) Acetyl-CoA <=> Acetoacetyl-CoA. 2 Acetyl-CoA <=> CoA + Acetoacetyl-CoA (R00238, EC 2.3.1.9). Catalysed by acetyl-CoA C-acetyltransferase: F3W81_00800, F3W81_13555, F3W81_15925, F3W81_16165, F3W81_20140.
2) Acetoacetyl-CoA <=> (R)-3-Hydroxybutanoyl-CoA. (R)-3-Hydroxybutanoyl-CoA + NADP+ <=> Acetoacetyl-CoA + NADPH + H+ (R01977, EC 1.1.1.36). Catalysed by acetoacetyl-CoA reductase: phbB (F3W81_20135).
3) (R)-3-Hydroxybutanoyl-CoA <=> Crotonoyl-CoA. (R)-3-Hydroxybutanoyl-CoA <=> Crotonoyl-CoA + H2O (R03027, EC 4.2.1.55). Catalysed by 3-hydroxybutyryl-CoA dehydratase: F3W81_18325.
4) Crotonoyl-CoA => (2S)-Ethylmalonyl-CoA. (2S)-Ethylmalonyl-CoA + NADP+ <=> Crotonoyl-CoA + CO2 + NADPH + H+ (R09291, EC 1.3.1.85). Catalysed by crotonyl-CoA carboxylase/reductase: ccrA (F3W81_20350).
5) (2S)-Ethylmalonyl-CoA <=> (2R)-Ethylmalonyl-CoA (R09979, EC 5.1.99.1). Catalysed by methylmalonyl-CoA/ethylmalonyl-CoA epimerase: mce (F3W81_18150).
6) (2R)-Ethylmalonyl-CoA <=> (2S)-Methylsuccinyl-CoA (R09292, EC 5.4.99.63). Catalysed by ethylmalonyl-CoA mutase: F3W81_20345.
7) (2S)-Methylsuccinyl-CoA => 2-Methylfumaryl-CoA. (2S)-Methylsuccinyl-CoA + Electron-transferring flavoprotein <=> 2-Methylfumaryl-CoA + Reduced electron-transferring flavoprotein (R09293, EC 1.3.8.12). Catalysed by (2S)-methylsuccinyl-CoA dehydrogenase: F3W81_12655.
8) 2-Methylfumaryl-CoA <=> L-erythro-3-Methylmalyl-CoA. L-erythro-3-Methylmalyl-CoA <=> 2-Methylfumaryl-CoA + H2O (R05076, EC 4.2.1.148). Catalysed by 2-methylfumaryl-CoA hydratase: F3W81_20290.
9) L-erythro-3-Methylmalyl-CoA <=> Propanoyl-CoA + Glyoxylate. Propanoyl-CoA + Glyoxylate <=> L-erythro-3-Methylmalyl-CoA (R00934, EC 4.1.3.24). Catalysed by malyl-CoA/(S)-citramalyl-CoA lyase: F3W81_17090.
10) Glyoxylate <=> L-Malyl-CoA. L-Malyl-CoA <=> Acetyl-CoA + Glyoxylate (R00473, EC 4.1.3.24). Catalysed by malyl-CoA/(S)-citramalyl-CoA lyase: F3W81_17090.
11) L-Malyl-CoA => (S)-Malate. L-Malyl-CoA + H2O <=> (S)-Malate + CoA (R10612, EC 3.1.2.30). Catalysed by (3S)-malyl-CoA thioesterase: F3W81_20275.
12) From the product of step 9: Propanoyl-CoA => (S)-Methylmalonyl-CoA. ATP + Propanoyl-CoA + HCO3- <=> ADP + Orthophosphate + (S)-Methylmalonyl-CoA (R01859, EC 6.4.1.3). Catalysed by propionyl-CoA carboxylase alpha subunit: F3W81_11920; propionyl-CoA carboxylase beta subunit: F3W81_11940.
13) (S)-Methylmalonyl-CoA => (R)-Methylmalonyl-CoA. (R)-Methylmalonyl-CoA <=> (S)-Methylmalonyl-CoA (R02765, EC 5.1.99.1). Catalysed by methylmalonyl-CoA/ethylmalonyl-CoA epimerase: mce.
14) (R)-Methylmalonyl-CoA <=> Succinyl-CoA (R00833, EC 5.4.99.2). Catalysed by methylmalonyl-CoA mutase: scpA (F3W81_11915).

[Citrate cycle (TCA cycle, Krebs cycle) (module M00009, complete in this genome)]
1) Acetyl-CoA + Oxaloacetate <=> Citrate. Citrate + CoA <=> Acetyl-CoA + H2O + Oxaloacetate (R00351, EC 2.3.3.1). Catalysed by citrate synthase: F3W81_00035, gltA (F3W81_02890).
2) Citrate => Isocitrate. Citrate <=> cis-Aconitate + H2O (R01325, EC 4.2.1.3). Catalysed by aconitate hydratase: acnA (F3W81_02120). Then: Isocitrate <=> cis-Aconitate + H2O (R01900, EC 4.2.1.3). Catalysed by aconitate hydratase: acnA. Alternatively: Citrate <=> Isocitrate (R01324, EC 4.2.1.3). Catalysed by aconitate hydratase: acnA.
3) Isocitrate => 2-Oxoglutarate. Isocitrate + NADP+ <=> Oxalosuccinate + NADPH + H+ (R01899, EC 1.1.1.42). Catalysed by isocitrate dehydrogenase: F3W81_04920, F3W81_18975. Then: Oxalosuccinate <=> 2-Oxoglutarate + CO2 (R00268, EC 1.1.1.42). Catalysed by isocitrate dehydrogenase: F3W81_04920, F3W81_18975. Alternatively: Isocitrate + NADP+ <=> 2-Oxoglutarate + CO2 + NADPH + H+ (R00267, EC 1.1.1.42). Catalysed by isocitrate dehydrogenase: F3W81_04920, F3W81_18975.
4) 2-Oxoglutarate + Enzyme N6-(lipoyl)lysine => [Dihydrolipoyllysine-residue succinyltransferase] S-succinyldihydrolipoyllysine. 2-Oxoglutarate + Thiamin diphosphate <=> 3-Carboxy-1-hydroxypropyl-ThPP + CO2 (R00621, EC 1.2.4.2). Catalysed by 2-oxoglutarate dehydrogenase E1 component: F3W81_20245. Then: 3-Carboxy-1-hydroxypropyl-ThPP + Enzyme N6-(lipoyl)lysine <=> [Dihydrolipoyllysine-residue succinyltransferase] S-succinyldihydrolipoyllysine + Thiamin diphosphate (R03316, EC 1.2.4.2). Catalysed by 2-oxoglutarate dehydrogenase E1 component: F3W81_20245. Alternatively: 2-Oxoglutarate + Enzyme N6-(lipoyl)lysine <=> [Dihydrolipoyllysine-residue succinyltransferase] S-succinyldihydrolipoyllysine + CO2 (R01700, EC 1.2.4.2). Catalysed by 2-oxoglutarate dehydrogenase E1 component: F3W81_20245.
5) [Dihydrolipoyllysine-residue succinyltransferase] S-succinyldihydrolipoyllysine => Succinyl-CoA + Enzyme N6-(dihydrolipoyl)lysine. Succinyl-CoA + Enzyme N6-(dihydrolipoyl)lysine <=> CoA + [Dihydrolipoyllysine-residue succinyltransferase] S-succinyldihydrolipoyllysine (R02570, EC 2.3.1.61). Catalysed by 2-oxoglutarate dehydrogenase E2 component (dihydrolipoamide succinyltransferase): odhB (F3W81_20240).
6) Enzyme N6-(dihydrolipoyl)lysine => Enzyme N6-(lipoyl)lysine. Enzyme N6-(dihydrolipoyl)lysine + NAD+ <=> Enzyme N6-(lipoyl)lysine + NADH + H+ (R07618, EC 1.8.1.4). Catalysed by dihydrolipoyl dehydrogenase: lpdA (F3W81_02700), lpdA (F3W81_20220).
7) Succinyl-CoA <=> Succinate. ATP + Succinate + CoA <=> ADP + Orthophosphate + Succinyl-CoA (R00405, EC 6.2.1.5). Catalysed by succinyl-CoA synthetase alpha subunit: sucD (F3W81_20255); succinyl-CoA synthetase beta subunit: sucC (F3W81_20260).
8) Succinate <=> Fumarate. Quinone + Succinate <=> Hydroquinone + Fumarate (R02164, EC 1.3.5.1). Catalysed by succinate dehydrogenase flavoprotein subunit: F3W81_20305; succinate dehydrogenase iron-sulfur subunit: sdhB (F3W81_20310); succinate dehydrogenase cytochrome b subunit: sdhC (F3W81_20295); succinate dehydrogenase membrane anchor subunit: sdhD (F3W81_20300).
9) Fumarate <=> (S)-Malate. (S)-Malate <=> Fumarate + H2O (R01082, EC 4.2.1.2). Catalysed by fumarate hydratase, class I: F3W81_18755; fumarate hydratase, class II: fumC (F3W81_03315).
10) (S)-Malate <=> Oxaloacetate. (S)-Malate + NAD+ <=> Oxaloacetate + NADH + H+ (R00342, EC 1.1.1.37). Catalysed by malate dehydrogenase: mdh (F3W81_20265).

[Glycolysis, core module involving three-carbon compounds (module M00002, complete in this genome)]
1) Glycerone phosphate <=> D-Glyceraldehyde 3-phosphate. D-Glyceraldehyde 3-phosphate <=> Glycerone phosphate (R01015, EC 5.3.1.1). Catalysed by triosephosphate isomerase (TIM): F3W81_06945.
2) D-Glyceraldehyde 3-phosphate <=> 3-Phospho-D-glyceroyl phosphate. D-Glyceraldehyde 3-phosphate + Orthophosphate + NAD+ <=> 3-Phospho-D-glyceroyl phosphate + NADH + H+ (R01061, EC 1.2.1.12). Catalysed by glyceraldehyde 3-phosphate dehydrogenase (phosphorylating): gap (F3W81_02770), gap (F3W81_02775).
3) 3-Phospho-D-glyceroyl phosphate <=> 3-Phospho-D-glycerate. ATP + 3-Phospho-D-glycerate <=> ADP + 3-Phospho-D-glyceroyl phosphate (R01512, EC 2.7.2.3). Catalysed by phosphoglycerate kinase: pgk (F3W81_02580).
4) 3-Phospho-D-glycerate <=> 2-Phospho-D-glycerate. 2-Phospho-D-glycerate <=> 3-Phospho-D-glycerate (R01518, EC 5.4.2.12). Catalysed by 2,3-bisphosphoglycerate-independent phosphoglycerate mutase: F3W81_17450.
5) 2-Phospho-D-glycerate <=> Phosphoenolpyruvate. 2-Phospho-D-glycerate <=> Phosphoenolpyruvate + H2O (R00658, EC 4.2.1.11). Catalysed by enolase 1/2/3: F3W81_03380.
6) Phosphoenolpyruvate => Pyruvate. ATP + Pyruvate <=> ADP + Phosphoenolpyruvate (R00200, EC 2.7.1.40). Catalysed by pyruvate kinase: pyk (F3W81_17130).

[Pentose phosphate pathway, non-oxidative phase, fructose-6P => ribose-5P (module M00007, complete in this genome)]
1) D-Fructose 6-phosphate + D-Glyceraldehyde 3-phosphate <=> D-Erythrose 4-phosphate + D-Xylulose 5-phosphate (R01067, EC 2.2.1.1). Catalysed by transketolase: tkt (F3W81_02780).
2) D-Erythrose 4-phosphate + D-Fructose 6-phosphate <=> Sedoheptulose 7-phosphate + D-Glyceraldehyde 3-phosphate. Sedoheptulose 7-phosphate + D-Glyceraldehyde 3-phosphate <=> D-Erythrose 4-phosphate + D-Fructose 6-phosphate (R08575, EC 2.2.1.2). Catalysed by transaldolase: fsa (F3W81_10415).
3) Sedoheptulose 7-phosphate + D-Glyceraldehyde 3-phosphate <=> D-Ribose 5-phosphate + D-Xylulose 5-phosphate (R01641, EC 2.2.1.1). Catalysed by transketolase: tkt.
4) D-Xylulose 5-phosphate <=> D-Ribulose 5-phosphate. D-Ribulose 5-phosphate <=> D-Xylulose 5-phosphate (R01529, EC 5.1.3.1). Catalysed by ribulose-phosphate 3-epimerase: F3W81_13455.
5) D-Ribulose 5-phosphate <=> D-Ribose 5-phosphate. D-Ribose 5-phosphate <=> D-Ribulose 5-phosphate (R01056, EC 5.3.1.6). Catalysed by ribose 5-phosphate isomerase A: rpiA (F3W81_09770).

[Entner-Doudoroff pathway, glucose-6P => glyceraldehyde-3P + pyruvate (module M00008, complete in this genome)]
1) beta-D-Glucose 6-phosphate => D-Glucono-1,5-lactone 6-phosphate. beta-D-Glucose 6-phosphate + NADP+ <=> D-Glucono-1,5-lactone 6-phosphate + NADPH + H+ (R02736, EC 1.1.1.363, 1.1.1.49). Catalysed by glucose-6-phosphate 1-dehydrogenase: zwf (F3W81_03355).
2) D-Glucono-1,5-lactone 6-phosphate => 6-Phospho-D-gluconate. D-Glucono-1,5-lactone 6-phosphate + H2O <=> 6-Phospho-D-gluconate (R02035, EC 3.1.1.31). Catalysed by 6-phosphogluconolactonase: pgl (F3W81_03360).
3) 6-Phospho-D-gluconate => 2-Dehydro-3-deoxy-6-phospho-D-gluconate. 6-Phospho-D-gluconate <=> 2-Dehydro-3-deoxy-6-phospho-D-gluconate + H2O (R02036, EC 4.2.1.12). Catalysed by phosphogluconate dehydratase: F3W81_05610.
4) 2-Dehydro-3-deoxy-6-phospho-D-gluconate <=> D-Glyceraldehyde 3-phosphate + Pyruvate (R05605, EC 4.1.2.14). Catalysed by 2-dehydro-3-deoxyphosphogluconate aldolase / (4S)-4-hydroxy-2-oxoglutarate aldolase: eda (F3W81_05615).

[Glycine cleavage system (module M00621, complete in this genome)]
1) Glycine + Lipoylprotein <=> [Protein]-S8-aminomethyldihydrolipoyllysine + CO2 (R03425, EC 1.4.4.2). Catalysed by glycine cleavage system P protein (glycine dehydrogenase): gcvP (F3W81_12440).
2) [Protein]-S8-aminomethyldihydrolipoyllysine + Tetrahydrofolate <=> Dihydrolipoylprotein + 5,10-Methylenetetrahydrofolate + Ammonia (R04125, EC 2.1.2.10). Catalysed by glycine cleavage system T protein (aminomethyltransferase): gcvT (F3W81_12450).
3) Dihydrolipoylprotein => Lipoylprotein. Dihydrolipoylprotein + NAD+ <=> Lipoylprotein + NADH + H+ (R03815, EC 1.8.1.4). Catalysed by dihydrolipoyl dehydrogenase: lpdA.
4) From the substrate of step 2: Glycine + Tetrahydrofolate => Ammonia + 5,10-Methylenetetrahydrofolate. Glycine + Tetrahydrofolate + NAD+ <=> 5,10-Methylenetetrahydrofolate + Ammonia + CO2 + NADH + H+ (R01221, EC 1.4.1.27). Catalysed by glycine cleavage system P protein (glycine dehydrogenase): gcvP; dihydrolipoyl dehydrogenase: lpdA; glycine cleavage system T protein (aminomethyltransferase): gcvT; glycine cleavage system H protein: gcvH (F3W81_12445).

[Serine biosynthesis, glycerate-3P => serine (module M00020, complete in this genome)]
1) 3-Phospho-D-glycerate => 3-Phosphonooxypyruvate. 3-Phospho-D-glycerate + NAD+ <=> 3-Phosphonooxypyruvate + NADH + H+ (R01513, EC 1.1.1.95). Catalysed by D-3-phosphoglycerate dehydrogenase / 2-oxoglutarate reductase: F3W81_14640, F3W81_15910.
2) 3-Phosphonooxypyruvate => O-Phospho-L-serine. O-Phospho-L-serine + 2-Oxoglutarate <=> 3-Phosphonooxypyruvate + L-Glutamate (R04173, EC 2.6.1.52). Catalysed by phosphoserine aminotransferase: F3W81_15905.
3) O-Phospho-L-serine => L-Serine. O-Phospho-L-serine + H2O <=> L-Serine + Orthophosphate (R00582, EC 3.1.3.3). Catalysed by phosphoserine phosphatase: serB (F3W81_15895).

[Cysteine biosynthesis, serine => cysteine (module M00021, complete in this genome)]
1) L-Serine => O-Acetyl-L-serine. L-Serine + Acetyl-CoA <=> O-Acetyl-L-serine + CoA (R00586, EC 2.3.1.30). Catalysed by serine O-acetyltransferase: cysE (F3W81_02545).
2) O-Acetyl-L-serine + Hydrogen sulfide => L-Cysteine. O-Acetyl-L-serine + Hydrogen sulfide <=> L-Cysteine + Acetate (R00897, EC 2.5.1.47). Catalysed by cysteine synthase: F3W81_04220, F3W81_05340.

[Phosphate acetyltransferase-acetate kinase pathway, acetyl-CoA => acetate (module M00579, complete in this genome)]
1) Acetyl-CoA <=> Acetyl phosphate. Acetyl-CoA + Orthophosphate <=> CoA + Acetyl phosphate (R00230, EC 2.3.1.8). Catalysed by phosphate acetyltransferase: F3W81_15625.
2) Acetyl phosphate <=> Acetate. ATP + Acetate <=> ADP + Acetyl phosphate (R00315, EC 2.7.2.1). Catalysed by acetate kinase: F3W81_15630.

[CAM (Crassulacean acid metabolism), light (module M00169, complete in this genome)]
1) (S)-Malate <=> Pyruvate + CO2. (S)-Malate + NADP+ <=> Pyruvate + CO2 + NADPH + H+ (R00216, EC 1.1.1.40). Catalysed by malate dehydrogenase (oxaloacetate-decarboxylating)(NADP+): F3W81_00740, F3W81_15175.
2) Pyruvate => Phosphoenolpyruvate. ATP + Pyruvate + Orthophosphate <=> AMP + Phosphoenolpyruvate + Diphosphate (R00206, EC 2.7.9.1). Catalysed by pyruvate, orthophosphate dikinase: F3W81_09560.

[3-Hydroxypropionate bi-cycle (module M00376, partly present)]
1) Acetyl-CoA => Malonyl-CoA. ATP + Acetyl-CoA + HCO3- <=> ADP + Orthophosphate + Malonyl-CoA (R00742, EC 6.4.1.2). Catalysed by acetyl-CoA carboxylase, biotin carboxylase subunit: accC (F3W81_09405); acetyl-CoA carboxylase carboxyl transferase subunit alpha: F3W81_17070; acetyl-CoA carboxylase carboxyl transferase subunit beta: F3W81_13330; acetyl-CoA carboxylase biotin carboxyl carrier protein: accB (F3W81_09400).
2) Malonyl-CoA => 3-Oxopropanoate. Reaction R00740. No gene is listed for this step.
3) 3-Oxopropanoate => 3-Hydroxypropanoate. Reaction R09289. No gene is listed for this step.
4) 3-Hydroxypropanoate => 3-Hydroxypropionyl-CoA. Reaction R09286. No gene is listed for this step.
5) 3-Hydroxypropionyl-CoA => Propenoyl-CoA. 3-Hydroxypropionyl-CoA <=> Propenoyl-CoA + H2O (R03045, EC 4.2.1.17). Catalysed by 3-hydroxyacyl-CoA dehydrogenase / enoyl-CoA hydratase / 3-hydroxybutyryl-CoA epimerase: F3W81_00790.
6) Propenoyl-CoA => Propanoyl-CoA. Reaction R00919. No gene is listed for this step.
7) Propanoyl-CoA => (S)-Methylmalonyl-CoA. Reaction R01859 (F3W81_11920, F3W81_11940), as in step 12 of module M00373.
8) (S)-Methylmalonyl-CoA => (R)-Methylmalonyl-CoA. Reaction R02765 (mce), as in step 13 of module M00373.
9) (R)-Methylmalonyl-CoA => Succinyl-CoA. Reaction R00833 (scpA), as in step 14 of module M00373.
10) Succinyl-CoA <=> Succinate. Reaction R00406. No gene is listed for this step.
11) Succinate <=> Fumarate. Reaction R02164 (F3W81_20305, sdhB, sdhC, sdhD), as in step 8 of module M00009.
12) Fumarate <=> (S)-Malate. Reaction R01082 (F3W81_18755, fumC), as in step 9 of module M00009.
13) (S)-Malate <=> L-Malyl-CoA. Reaction R00406. No gene is listed for this step.
14) L-Malyl-CoA <=> Acetyl-CoA + Glyoxylate. Reaction R00473 (F3W81_17090), as in step 10 of module M00373.
15) From the product of step 6: Propanoyl-CoA <=> L-erythro-3-Methylmalyl-CoA. Reaction R00934 (F3W81_17090), as in step 9 of module M00373.
16) L-erythro-3-Methylmalyl-CoA <=> 2-Methylfumaryl-CoA. Reaction R05076 (F3W81_20290), as in step 8 of module M00373.
17) 2-Methylfumaryl-CoA => 3-Methylfumaryl-CoA. Reaction R09283. No gene is listed for this step.
18) 3-Methylfumaryl-CoA => (3S)-Citramalyl-CoA. 3-Methylfumaryl-CoA + H2O <=> (3S)-Citramalyl-CoA (R09282, EC 4.2.1.153). Catalysed by 3-methylfumaryl-CoA hydratase: F3W81_18710.
19) (3S)-Citramalyl-CoA <=> Acetyl-CoA + Pyruvate (R00237, EC 4.1.3.25). Catalysed by malyl-CoA/(S)-citramalyl-CoA lyase: F3W81_17090.

[Reductive pentose phosphate cycle (Calvin cycle) (module M00165, partly present)]
1) CO2 + D-Ribulose 1,5-bisphosphate => 3-Phospho-D-glycerate. Reaction R00024. No gene is listed for this step.
2) 3-Phospho-D-glycerate <=> 3-Phospho-D-glyceroyl phosphate. Reaction R01512 (pgk), as in step 3 of module M00002.
3) 3-Phospho-D-glyceroyl phosphate <=> D-Glyceraldehyde 3-phosphate. Reaction R01061 (gap), as in step 2 of module M00002.
4) D-Glyceraldehyde 3-phosphate <=> Glycerone phosphate. Reaction R01015 (F3W81_06945), as in step 1 of module M00002.
5) D-Glyceraldehyde 3-phosphate + Glycerone phosphate <=> D-Fructose 1,6-bisphosphate. D-Fructose 1,6-bisphosphate <=> Glycerone phosphate + D-Glyceraldehyde 3-phosphate (R01068, EC 4.1.2.13). Catalysed by fructose-bisphosphate aldolase, class I: F3W81_02575.
6) D-Fructose 1,6-bisphosphate => D-Fructose 6-phosphate. D-Fructose 1,6-bisphosphate + H2O <=> D-Fructose 6-phosphate + Orthophosphate (R00762, EC 3.1.3.11). Catalysed by fructose-1,6-bisphosphatase I: F3W81_13460.
7) D-Fructose 6-phosphate + D-Glyceraldehyde 3-phosphate <=> D-Erythrose 4-phosphate + D-Xylulose 5-phosphate. Reaction R01067 (tkt), as in step 1 of module M00007.
8) D-Erythrose 4-phosphate + Glycerone phosphate => Sedoheptulose 1,7-bisphosphate. Sedoheptulose 1,7-bisphosphate <=> Glycerone phosphate + D-Erythrose 4-phosphate (R01829, EC 4.1.2.13). Catalysed by fructose-bisphosphate aldolase, class I: F3W81_02575.
9) From the product of step 7: D-Erythrose 4-phosphate + D-Fructose 6-phosphate <=> Sedoheptulose 7-phosphate + D-Glyceraldehyde 3-phosphate. Reaction R08575 (fsa), as in step 2 of module M00007.
10) From the product of step 8: Sedoheptulose 1,7-bisphosphate => Sedoheptulose 7-phosphate. Reaction R01845. No gene is listed for this step.
11) Sedoheptulose 7-phosphate + D-Glyceraldehyde 3-phosphate <=> D-Ribose 5-phosphate + D-Xylulose 5-phosphate. Reaction R01641 (tkt), as in step 3 of module M00007.
12) D-Ribose 5-phosphate <=> D-Ribulose 5-phosphate. Reaction R01056 (rpiA), as in step 5 of module M00007.
13) From the product of step 11: D-Xylulose 5-phosphate <=> D-Ribulose 5-phosphate. Reaction R01529 (F3W81_13455), as in step 4 of module M00007.
14) D-Ribulose 5-phosphate => D-Ribulose 1,5-bisphosphate. Reaction R01523. No gene is listed for this step.

[Pentose phosphate pathway (Pentose phosphate cycle) (module M00004, partly present)]
1) beta-D-Glucose 6-phosphate => D-Glucono-1,5-lactone 6-phosphate. Reaction R02736 (zwf), as in step 1 of module M00008. Alternatively: beta-D-Glucose 6-phosphate + NAD+ <=> D-Glucono-1,5-lactone 6-phosphate + NADH + H+ (R10907, EC 1.1.1.363). Catalysed by glucose-6-phosphate 1-dehydrogenase: zwf.
2) D-Glucono-1,5-lactone 6-phosphate => 6-Phospho-D-gluconate. Reaction R02035 (pgl), as in step 2 of module M00008.
3) 6-Phospho-D-gluconate => D-Ribulose 5-phosphate. Reaction R01528 or R10221. No gene is listed for this step.
4) D-Ribulose 5-phosphate <=> D-Xylulose 5-phosphate. Reaction R01529 (F3W81_13455), as in step 4 of module M00007.
5) From the product of step 3: D-Ribulose 5-phosphate <=> D-Ribose 5-phosphate. Reaction R01056 (rpiA), as in step 5 of module M00007.
6) D-Ribose 5-phosphate + D-Xylulose 5-phosphate <=> Sedoheptulose 7-phosphate + D-Glyceraldehyde 3-phosphate. Reaction R01641 (tkt), as in step 3 of module M00007.
7) Sedoheptulose 7-phosphate + D-Glyceraldehyde 3-phosphate <=> D-Erythrose 4-phosphate + D-Fructose 6-phosphate. Reaction R08575 (fsa), as in step 2 of module M00007.
8) D-Erythrose 4-phosphate + D-Xylulose 5-phosphate <=> D-Fructose 6-phosphate + D-Glyceraldehyde 3-phosphate. Reaction R01067 (tkt), as in step 1 of module M00007.
9) D-Fructose 6-phosphate <=> alpha-D-Glucose 6-phosphate. alpha-D-Glucose 6-phosphate <=> D-Fructose 6-phosphate (R13199, EC 5.3.1.9). Catalysed by glucose-6-phosphate isomerase: F3W81_03365.
10) alpha-D-Glucose 6-phosphate <=> beta-D-Glucose 6-phosphate (R02739, EC 5.3.1.9). Catalysed by glucose-6-phosphate isomerase: F3W81_03365.

[Formaldehyde assimilation, serine pathway (module M00346, partly present)]
1) Glycine => L-Serine. 5,10-Methylenetetrahydrofolate + Glycine + H2O <=> Tetrahydrofolate + L-Serine (R00945, EC 2.1.2.1). Catalysed by glycine hydroxymethyltransferase: F3W81_00720.
2) L-Serine => Hydroxypyruvate. L-Serine + Glyoxylate <=> Hydroxypyruvate + Glycine (R00588, EC 2.6.1.45). Catalysed by alanine-glyoxylate transaminase / serine-glyoxylate transaminase / serine-pyruvate transaminase: F3W81_09805.
3) Hydroxypyruvate => D-Glycerate. Reaction R01388. No gene is listed for this step.
4) D-Glycerate => 2-Phospho-D-glycerate. D-Glycerate + ATP <=> 2-Phospho-D-glycerate + ADP (R08572, EC 2.7.1.165). Catalysed by glycerate 2-kinase: F3W81_16600.
5) 2-Phospho-D-glycerate <=> Phosphoenolpyruvate. Reaction R00658 (F3W81_03380), as in step 5 of module M00002.
6) Phosphoenolpyruvate => Oxaloacetate. Reaction R00345. No gene is listed for this step.
7) Oxaloacetate <=> (S)-Malate. Reaction R00342 (mdh), as in step 10 of module M00009.
8) (S)-Malate => L-Malyl-CoA. Reaction R01256. No gene is listed for this step.
9) L-Malyl-CoA <=> Glyoxylate. Reaction R00473 (F3W81_17090), as in step 10 of module M00373.
10) Glyoxylate => Glycine. Reaction R00588 (F3W81_09805), as in step 2 of module M00346.

[Photorespiration (module M00532, partly present)]
1) D-Ribulose 1,5-bisphosphate => 2-Phosphoglycolate + 3-Phospho-D-glycerate. Reaction R03140. No gene is listed for this step.
2) 2-Phosphoglycolate => Glycolate. Reaction R01334. No gene is listed for this step.
3) Glycolate + Oxygen => Glyoxylate + Hydrogen peroxide. Reaction R00475. No gene is listed for this step.
4) Hydrogen peroxide => Oxygen. 2 Hydrogen peroxide <=> Oxygen + 2 H2O (R00009, EC 1.11.1.6). Catalysed by catalase: F3W81_03415.
5) From the product of step 3: Glyoxylate + L-Glutamate => 2-Oxoglutarate + Glycine. Glycine + 2-Oxoglutarate <=> Glyoxylate + L-Glutamate (R00372, EC 2.6.1.44). Catalysed by alanine-glyoxylate transaminase / serine-glyoxylate transaminase / serine-pyruvate transaminase: F3W81_09805.
* Alternative to step 5: Glyoxylate => Glycine. L-Alanine + Glyoxylate <=> Pyruvate + Glycine (R00369, EC 2.6.1.44). Catalysed by alanine-glyoxylate transaminase / serine-glyoxylate transaminase / serine-pyruvate transaminase: F3W81_09805.
6) Glycine => L-Serine. Reaction R00945 (F3W81_00720), as in step 1 of module M00346.
7) L-Serine + Glyoxylate => Hydroxypyruvate + Glycine. Reaction R00588 (F3W81_09805), as in step 2 of module M00346.
8) Hydroxypyruvate => D-Glycerate. Reaction R01388 or R01392. No gene is listed for this step.
9) D-Glycerate => 3-Phospho-D-glycerate. Reaction R01514. No gene is listed for this step.
10) From the product of step 7: Glycine => Ammonia. Reaction R01221 (gcvP, lpdA, gcvT, gcvH), as in step 4 of module M00621.

[Further reactions]
* Crotonoyl-CoA <=> (S)-3-Hydroxybutanoyl-CoA. (S)-3-Hydroxybutanoyl-CoA <=> Crotonoyl-CoA + H2O (R03026, EC 4.2.1.150, 4.2.1.17). Catalysed by short-chain-enoyl-CoA hydratase: F3W81_14370; 3-hydroxyacyl-CoA dehydrogenase / enoyl-CoA hydratase / 3-hydroxybutyryl-CoA epimerase: F3W81_00790.
* (S)-3-Hydroxybutanoyl-CoA <=> Acetoacetyl-CoA. (S)-3-Hydroxybutanoyl-CoA + NAD+ <=> Acetoacetyl-CoA + NADH + H+ (R01975, EC 1.1.1.35). Catalysed by 3-hydroxyacyl-CoA dehydrogenase / enoyl-CoA hydratase / 3-hydroxybutyryl-CoA epimerase: F3W81_00790; 3-hydroxyacyl-CoA dehydrogenase: F3W81_13675.
* Pyruvate => Oxaloacetate. ATP + Pyruvate + HCO3- <=> ADP + Orthophosphate + Oxaloacetate (R00344, EC 6.4.1.1). Catalysed by pyruvate carboxylase: F3W81_07710.
* alpha-D-Glucose => alpha-D-Glucose 6-phosphate. ATP + alpha-D-Glucose <=> ADP + alpha-D-Glucose 6-phosphate (R01786, EC 2.7.1.2). Catalysed by glucokinase: F3W81_07845.
* Acetate => Acetyl-CoA. ATP + Acetate + CoA <=> AMP + Diphosphate + Acetyl-CoA (R00235, EC 6.2.1.1). Catalysed by acetyl-CoA synthetase: F3W81_07370, acs (F3W81_09390).
* Formate + Tetrahydrofolate => 10-Formyltetrahydrofolate. Tetrahydrofolate + Formate + ATP <=> ADP + Orthophosphate + 10-Formyltetrahydrofolate (R00943, EC 6.3.4.3). Catalysed by formate--tetrahydrofolate ligase: F3W81_10325.
* 10-Formyltetrahydrofolate => 5,10-Methenyltetrahydrofolate. 5,10-Methenyltetrahydrofolate + H2O <=> 10-Formyltetrahydrofolate + H+ (R01655, EC 3.5.4.9). Catalysed by methylenetetrahydrofolate dehydrogenase (NADP+) / methenyltetrahydrofolate cyclohydrolase: folD (F3W81_14605), F3W81_17645, F3W81_17695.
* 5,10-Methenyltetrahydrofolate => 5,10-Methylenetetrahydrofolate. 5,10-Methylenetetrahydrofolate + NADP+ <=> 5,10-Methenyltetrahydrofolate + NADPH (R01220, EC 1.5.1.5). Catalysed by methylenetetrahydrofolate dehydrogenase (NADP+) / methenyltetrahydrofolate cyclohydrolase: folD, F3W81_17645, F3W81_17695.
* 5,10-Methylenetetrahydrofolate => 5-Methyltetrahydrofolate. 5-Methyltetrahydrofolate + NAD+ <=> 5,10-Methylenetetrahydrofolate + NADH + H+ (R07168, EC 1.5.1.54). Catalysed by methylenetetrahydrofolate reductase (NADH): F3W81_00440, F3W81_04805, metF (F3W81_08590).
* 3-Oxopropanoate => Acetyl-CoA. 3-Oxopropanoate + CoA + NAD+ <=> Acetyl-CoA + CO2 + NADH + H+ (R00705, EC 1.2.1.18, 1.2.1.27). Catalysed by malonate-semialdehyde dehydrogenase (acetylating) / methylmalonate-semialdehyde dehydrogenase: mmsA (F3W81_02745).
* 3-Oxopropanoate => Acetyl-CoA. 3-Oxopropanoate + CoA + NADP+ <=> Acetyl-CoA + CO2 + NADPH + H+ (R00706, EC 1.2.1.18). Catalysed by malonate-semialdehyde dehydrogenase (acetylating) / methylmalonate-semialdehyde dehydrogenase: mmsA.
* Trimethylamine => 2-(Methylthio)ethanesulfonate. Trimethylamine + Coenzyme M <=> 2-(Methylthio)ethanesulfonate + Dimethylamine (R09124, EC 2.1.1.250). Catalysed by trimethylamine---corrinoid protein Co-methyltransferase: F3W81_03400, F3W81_08160.
* 2-Dehydro-3-deoxy-D-gluconate => 2-Dehydro-3-deoxy-6-phospho-D-gluconate. ATP + 2-Dehydro-3-deoxy-D-gluconate <=> ADP + 2-Dehydro-3-deoxy-6-phospho-D-gluconate (R01541, EC 2.7.1.45). Catalysed by 2-dehydro-3-deoxygluconokinase: F3W81_16915.
* Oxaloacetate => Phosphoenolpyruvate. ATP + Oxaloacetate <=> ADP + Phosphoenolpyruvate + CO2 (R00341, EC 4.1.1.49). Catalysed by phosphoenolpyruvate carboxykinase (ATP): F3W81_12640.
* D-Ribose 5-phosphate <=> 5-Phospho-alpha-D-ribose 1-diphosphate. ATP + D-Ribose 5-phosphate <=> AMP + 5-Phospho-alpha-D-ribose 1-diphosphate (R01049, EC 2.7.6.1). Catalysed by ribose-phosphate pyrophosphokinase: prs (F3W81_00690).
* 2-Oxoglutarate <=> L-Glutamate. L-Glutamate + NADP+ + H2O <=> 2-Oxoglutarate + Ammonia + NADPH + H+ (R00248, EC 1.4.1.3). Catalysed by glutamate dehydrogenase (NAD(P)+): F3W81_07785.
* (Z)-But-2-ene-1,2,3-tricarboxylate <=> (2S,3R)-3-Hydroxybutane-1,2,3-tricarboxylate. (2S,3R)-3-Hydroxybutane-1,2,3-tricarboxylate <=> (Z)-But-2-ene-1,2,3-tricarboxylate + H2O (R04425, EC 4.2.1.99). Catalysed by aconitate hydratase A / 2-methylisocitrate dehydratase: acnA.
* (S)-Malate <=> Acetyl-CoA + Glyoxylate. (S)-Malate + CoA <=> Acetyl-CoA + H2O + Glyoxylate (R00472, EC 2.3.3.9). Catalysed by malate synthase: F3W81_15360.
* Pyruvate => Acetyl-CoA. Pyruvate + CoA + NAD+ <=> Acetyl-CoA + CO2 + NADH + H+ (R00209, EC 1.2.1.104). Catalysed by pyruvate dehydrogenase E1 component subunit alpha: pdhA (F3W81_02565); pyruvate dehydrogenase E1 component subunit beta: F3W81_02560; dihydrolipoyl dehydrogenase: lpdA; pyruvate dehydrogenase E2 component (dihydrolipoyllysine-residue acetyltransferase): F3W81_02555.
* (S)-3-Hydroxybutanoyl-CoA <=> Acetoacetyl-CoA. (S)-3-Hydroxybutanoyl-CoA + NADP+ <=> Acetoacetyl-CoA + NADPH + H+ (R01976, EC 1.1.1.157). Catalysed by 3-hydroxybutyryl-CoA dehydrogenase: F3W81_20370.
* 2-Oxoglutarate => Succinyl-CoA. 2-Oxoglutarate + CoA + NAD+ <=> Succinyl-CoA + CO2 + NADH + H+ (R08549, EC 1.2.1.105). Catalysed by 2-oxoglutarate dehydrogenase E1 component: F3W81_20245; dihydrolipoyl dehydrogenase: lpdA; 2-oxoglutarate dehydrogenase E2 component (dihydrolipoamide succinyltransferase): odhB.
* alpha-D-Glucose 6-phosphate <=> beta-D-Fructose 6-phosphate (R02740, EC 5.3.1.9). Catalysed by glucose-6-phosphate isomerase: F3W81_03365.
* L-Serine => Ammonia + Pyruvate. L-Serine <=> Pyruvate + Ammonia (R00220, EC 4.3.1.17, 4.3.1.19). Catalysed by L-serine dehydratase: F3W81_09775; threonine dehydratase: F3W81_12065, ilvA (F3W81_15205).
* Ammonia => Carbamoyl phosphate. ATP + Ammonia + HCO3- <=> ADP + Carbamoyl phosphate + H2O (R00150, EC 2.7.2.2). Catalysed by carbamate kinase: F3W81_17730.
* Formate => CO2. Formate + NAD+ <=> H+ + CO2 + NADH (R00519, EC 1.17.1.9). Catalysed by formate dehydrogenase major subunit: F3W81_08945; formate dehydrogenase iron-sulfur subunit: F3W81_08950; formate dehydrogenase subunit delta: F3W81_08935; formate dehydrogenase subunit gamma: F3W81_08955.
* Formaldehyde => Formate. S-(Hydroxymethyl)glutathione + NAD+ <=> S-Formylglutathione + NADH + H+ (R06983, EC 1.1.1.284). Catalysed by S-(hydroxymethyl)glutathione dehydrogenase / alcohol dehydrogenase: F3W81_11480, F3W81_12110.

[Modules complete in this genome]
* Serine biosynthesis, glycerate-3P => serine (M00020)
* Cysteine biosynthesis, serine => cysteine (M00021)
* Citrate cycle, first carbon oxidation, oxaloacetate => 2-oxoglutarate (M00010)
* Citrate cycle, second carbon oxidation, 2-oxoglutarate => oxaloacetate (M00011)
* Glycolysis, core module involving three-carbon compounds (M00002)
* PRPP biosynthesis, ribose-5P => PRPP (M00005)
* Pentose phosphate pathway, non-oxidative phase, fructose-6P => ribose-5P (M00007)
* Entner-Doudoroff pathway, glucose-6P => glyceraldehyde-3P + pyruvate (M00008)
* Citrate cycle (TCA cycle, Krebs cycle) (M00009)
* Ethylmalonyl pathway (M00373)
* Propanoyl-CoA metabolism, propanoyl-CoA => succinyl-CoA (M00741)
* Glycine cleavage system (M00621)
* Phosphate acetyltransferase-acetate kinase pathway, acetyl-CoA => acetate (M00579)
* Pyruvate oxidation, pyruvate => acetyl-CoA (M00307)
* CAM (Crassulacean acid metabolism), light (M00169)
